Pathway: Ribosome - Helicobacter pylori Gambia94/24
KEGG pathway heg03010
Organism: Helicobacter pylori Gambia94/24 (Prokaryotes > Bacteria > Campylobacterota > Helicobacter)
The steps and any description are KEGG's general ones. This genome's genes are matched to them by orthology.
Class: Genetic Information Processing > Translation

[Genes]
* rpsA (HPGAM_05420): 30S ribosomal protein S1 [K02945]
* rpsB (HPGAM_08210): 30S ribosomal protein S2 [K02967]
* rpsC (HPGAM_06785): 30S ribosomal protein S3 [K02982]
* rpsD (HPGAM_06690): 30S ribosomal protein S4 [K02986]
* rpsE (HPGAM_06730): 30S ribosomal protein S5 [K02988]
* rpsF (HPGAM_06450): 30S ribosomal protein S6 [K02990]
* HPGAM_06185: 30S ribosomal protein S7 [K02992]
* rpsH (HPGAM_06745): 30S ribosomal protein S8 [K02994]
* rpsI (HPGAM_00450): 30S ribosomal protein S9 [K02996]
* rpsJ (HPGAM_06820): 30S ribosomal protein S10 [K02946]
* HPGAM_06695: 30S ribosomal protein S11 [K02948]
* rpsL (HPGAM_06190): 30S ribosomal protein S12 [K02950]
* rpsM (HPGAM_06700): 30S ribosomal protein S13 [K02952]
* rpsN (HPGAM_06750): 30S ribosomal protein S14 [K02954]
* rpsO (HPGAM_02200): 30S ribosomal protein S15 [K02956]
* rpsP (HPGAM_05940): 30S ribosomal protein S16 [K02959]
* rpsQ (HPGAM_06770): 30S ribosomal protein S17 [K02961]
* rpsR (HPGAM_06440): 30S ribosomal protein S18 [K02963]
* rpsS (HPGAM_06795): 30S ribosomal protein S19 [K02965]
* rpsT (HPGAM_00410): 30S ribosomal protein S20 [K02968]
* rpsU (HPGAM_02880): 30S ribosomal protein S21 [K02970]
* rplA (HPGAM_06210): 50S ribosomal protein L1 [K02863]
* rplB (HPGAM_06800): 50S ribosomal protein L2 [K02886]
* rplC (HPGAM_06815): 50S ribosomal protein L3 [K02906]
* rplD (HPGAM_06810): 50S ribosomal protein L4 [K02926]
* rplE (HPGAM_06755): 50S ribosomal protein L5 [K02931]
* rplF (HPGAM_06740): 50S ribosomal protein L6 [K02933]
* rplL (HPGAM_06200): 50S ribosomal protein L7/L12 [K02935]
* rplI (HPGAM_02625): 50S ribosomal protein L9 [K02939]
* rplJ (HPGAM_06205): 50S ribosomal protein L10 [K02864]
* rplK (HPGAM_06215): 50S ribosomal protein L11 [K02867]
* rplM (HPGAM_00455): 50S ribosomal protein L13 [K02871]
* rplN (HPGAM_06765): 50S ribosomal protein L14 [K02874]
* rplO (HPGAM_06725): 50S ribosomal protein L15 [K02876]
* rplP (HPGAM_06780): 50S ribosomal protein L16 [K02878]
* rplQ (HPGAM_06680): 50S ribosomal protein L17 [K02879]
* rplR (HPGAM_06735): 50S ribosomal protein L18 [K02881]
* rplS (HPGAM_05920): 50S ribosomal protein L19 [K02884]
* rplT (HPGAM_00665): 50S ribosomal protein L20 [K02887]
* rplU (HPGAM_01660): 50S ribosomal protein L21 [K02888]
* rplV (HPGAM_06790): 50S ribosomal protein L22 [K02890]
* rplW (HPGAM_06805): 50S ribosomal protein L23 [K02892]
* rplX (HPGAM_06760): 50S ribosomal protein L24 [K02895]
* HPGAM_07870: 50S ribosomal protein L25/general stress protein Ctc [K02897]
* rpmA (HPGAM_01665): 50S ribosomal protein L27 [K02899]
* rpmB (HPGAM_02510): 50S ribosomal protein L28 [K02902]
* HPGAM_06775: 50S ribosomal protein L29 [K02904]
* rpmE (HPGAM_02820): 50S ribosomal protein L31 [K02909]
* rpmF (HPGAM_01140): 50S ribosomal protein L32 [K02911]
* rpmG (HPGAM_06230): 50S ribosomal protein L33 [K02913]
* rpmH (HPGAM_07615): 50S ribosomal protein L34 [K02914]
* rpmI (HPGAM_00660): 50S ribosomal protein L35 [K02916]
* HPGAM_06705: hypothetical protein [K02919]
* HPGAM_r08583: 16S ribosomal RNA [K01977]
* HPGAM_r08585: 16S ribosomal RNA [K01977]
* HPGAM_r08587: 23S ribosomal RNA [K01980]
* HPGAM_r08589: 23S ribosomal RNA [K01980]
* HPGAM_r08579: 5S ribosomal RNA [K01985]
* HPGAM_r08581: 5S ribosomal RNA [K01985]
